Glycerophospholipid metabolism in Saccharomyces cerevisiae S288C (part 1 of 2)
Subsystem of The Consensus Genome-Scale Metabolic Model of Yeast (hongzhonglu/digital_cell_course), a genome-scale metabolic model of Saccharomyces cerevisiae S288C. It holds 136 reactions and 17 genes.

1. glycerol-3-phosphate dehydrogenase (NAD) (r_0491), EC 1.1.1.8
   dihydroxyacetone phosphate + H+ + NADH => glycerol 3-phosphate + NAD  (cytoplasm)
   Genes: GPD1 [YDL022W] or GPD2 [YOL059W]
   Evidence: PMID 8196651
   KEGG R00842; MetaNetX MNXR99876

2. phosphoethanolamine cytidyltransferase (r_0885), EC 2.7.7.14
   CTP + H+ + O-phosphoethanolamine => CDP-ethanolamine + diphosphate  (cytoplasm)
   Genes: ECT1 [YGR007W]
   KEGG R02038; MetaNetX MNXR102498

3. acyl dhap reductase (16:0), ER membrane (r_2324), EC 1.1.1.101
   H+ + NADPH + acylglycerone phosphate (16:0) => NADP(+) + 1-acyl-sn-glycerol 3-phosphate (16:0)  (endoplasmic reticulum membrane)
   Genes: AYR1 [YIL124W]
   Evidence: PMID 22345606

4. acyl dhap reductase (16:1), ER membrane (r_2325), EC 1.1.1.101
   H+ + NADPH + acylglycerone phosphate (16:1) => NADP(+) + 1-acyl-sn-glycerol 3-phosphate (16:1)  (endoplasmic reticulum membrane)
   Genes: AYR1 [YIL124W]
   Evidence: PMID 22345606

5. acyl dhap reductase (18:0), ER membrane (r_2326), EC 1.1.1.101
   H+ + NADPH + acylglycerone phosphate (18:0) => NADP(+) + 1-acyl-sn-glycerol 3-phosphate (18:0)  (endoplasmic reticulum membrane)
   Genes: AYR1 [YIL124W]
   Evidence: PMID 22345606

6. acyl dhap reductase (18:1), ER membrane (r_2327), EC 1.1.1.101
   H+ + NADPH + acylglycerone phosphate (18:1) => NADP(+) + 1-acyl-sn-glycerol 3-phosphate (18:1)  (endoplasmic reticulum membrane)
   Genes: AYR1 [YIL124W]
   Evidence: PMID 22345606

7. acyl dhap reductase (16:0), lipid particle (r_2328), EC 1.1.1.101
   H+ + acylglycerone phosphate (16:0) + NADPH => 1-acyl-sn-glycerol 3-phosphate (16:0) + NADP(+)  (lipid particle)
   Genes: AYR1 [YIL124W]
   Evidence: PMID 22345606

8. acyl dhap reductase (16:1), lipid particle (r_2329), EC 1.1.1.101
   H+ + acylglycerone phosphate (16:1) + NADPH => 1-acyl-sn-glycerol 3-phosphate (16:1) + NADP(+)  (lipid particle)
   Genes: AYR1 [YIL124W]
   Evidence: PMID 22345606

9. acyl dhap reductase (18:0), lipid particle (r_2330), EC 1.1.1.101
   H+ + acylglycerone phosphate (18:0) + NADPH => 1-acyl-sn-glycerol 3-phosphate (18:0) + NADP(+)  (lipid particle)
   Genes: AYR1 [YIL124W]
   Evidence: PMID 22345606

10. acyl dhap reductase (18:1), lipid particle (r_2331), EC 1.1.1.101
   H+ + acylglycerone phosphate (18:1) + NADPH => 1-acyl-sn-glycerol 3-phosphate (18:1) + NADP(+)  (lipid particle)
   Genes: AYR1 [YIL124W]
   Evidence: PMID 22345606

11. CDP-diacylglycerol synthase (1-16:0, 2-16:1), ER membrane (r_2432), EC 2.7.7.41
   H+ + phosphatidate (1-16:0, 2-16:1) + CTP <=> diphosphate + CDP-diacylglycerol (1-16:0, 2-16:1)  (endoplasmic reticulum membrane)
   Genes: CDS1 [YBR029C]
   Evidence: PMID 22345606

12. PS synthase (1-16:0, 2-16:1), ER membrane (r_2446), EC 2.7.8.8
   CDP-diacylglycerol (1-16:0, 2-16:1) + L-serine => 2 H+ + CMP + phosphatidyl-L-serine (1-16:0, 2-16:1)  (endoplasmic reticulum membrane)
   Genes: CHO1 [YER026C]
   Evidence: PMID 22345606
   Note: model.S(1281,1138) curated (PR #222)

13. CDP-diacylglycerol synthase (1-16:1, 2-16:1), ER membrane (r_2433), EC 2.7.7.41
   H+ + phosphatidate (1-16:1, 2-16:1) + CTP <=> diphosphate + CDP-diacylglycerol (1-16:1, 2-16:1)  (endoplasmic reticulum membrane)
   Genes: CDS1 [YBR029C]
   Evidence: PMID 22345606

14. PS synthase (1-16:1, 2-16:1), ER membrane (r_2447), EC 2.7.8.8
   CDP-diacylglycerol (1-16:1, 2-16:1) + L-serine => 2 H+ + CMP + phosphatidyl-L-serine (1-16:1, 2-16:1)  (endoplasmic reticulum membrane)
   Genes: CHO1 [YER026C]
   Evidence: PMID 22345606
   Note: model.S(1281,1139) curated (PR #222)

15. CDP-diacylglycerol synthase (1-18:0, 2-16:1), ER membrane (r_2434), EC 2.7.7.41
   H+ + phosphatidate (1-18:0, 2-16:1) + CTP <=> diphosphate + CDP-diacylglycerol (1-18:0, 2-16:1)  (endoplasmic reticulum membrane)
   Genes: CDS1 [YBR029C]
   Evidence: PMID 22345606

16. PS synthase (1-18:0, 2-16:1), ER membrane (r_2448), EC 2.7.8.8
   CDP-diacylglycerol (1-18:0, 2-16:1) + L-serine => 2 H+ + CMP + phosphatidyl-L-serine (1-18:0, 2-16:1)  (endoplasmic reticulum membrane)
   Genes: CHO1 [YER026C]
   Evidence: PMID 22345606
   Note: model.S(1281,1140) curated (PR #222)

17. CDP-diacylglycerol synthase (1-18:1, 2-16:1), ER membrane (r_2435), EC 2.7.7.41
   H+ + phosphatidate (1-18:1, 2-16:1) + CTP <=> diphosphate + CDP-diacylglycerol (1-18:1, 2-16:1)  (endoplasmic reticulum membrane)
   Genes: CDS1 [YBR029C]
   Evidence: PMID 22345606

18. PS synthase (1-18:1, 2-16:1), ER membrane (r_2449), EC 2.7.8.8
   CDP-diacylglycerol (1-18:1, 2-16:1) + L-serine => 2 H+ + CMP + phosphatidyl-L-serine (1-18:1, 2-16:1)  (endoplasmic reticulum membrane)
   Genes: CHO1 [YER026C]
   Evidence: PMID 22345606
   Note: model.S(1281,1141) curated (PR #222)

19. CDP-diacylglycerol synthase (1-16:0, 2-18:1), ER membrane (r_2436), EC 2.7.7.41
   H+ + phosphatidate (1-16:0, 2-18:1) + CTP <=> diphosphate + CDP-diacylglycerol (1-16:0, 2-18:1)  (endoplasmic reticulum membrane)
   Genes: CDS1 [YBR029C]
   Evidence: PMID 22345606

20. PS synthase (1-16:0, 2-18:1), ER membrane (r_2450), EC 2.7.8.8
   CDP-diacylglycerol (1-16:0, 2-18:1) + L-serine => 2 H+ + CMP + phosphatidyl-L-serine (1-16:0, 2-18:1)  (endoplasmic reticulum membrane)
   Genes: CHO1 [YER026C]
   Evidence: PMID 22345606
   Note: model.S(1281,1142) curated (PR #222)

21. CDP-diacylglycerol synthase (1-16:1, 2-18:1), ER membrane (r_2437), EC 2.7.7.41
   H+ + phosphatidate (1-16:1, 2-18:1) + CTP <=> diphosphate + CDP-diacylglycerol (1-16:1, 2-18:1)  (endoplasmic reticulum membrane)
   Genes: CDS1 [YBR029C]
   Evidence: PMID 22345606

22. PS synthase (1-16:1, 2-18:1), ER membrane (r_2451), EC 2.7.8.8
   CDP-diacylglycerol (1-16:1, 2-18:1) + L-serine => 2 H+ + CMP + phosphatidyl-L-serine (1-16:1, 2-18:1)  (endoplasmic reticulum membrane)
   Genes: CHO1 [YER026C]
   Evidence: PMID 22345606
   Note: model.S(1281,1143) curated (PR #222)

23. CDP-diacylglycerol synthase (1-18:0, 2-18:1), ER membrane (r_2438), EC 2.7.7.41
   H+ + phosphatidate (1-18:0, 2-18:1) + CTP <=> diphosphate + CDP-diacylglycerol (1-18:0, 2-18:1)  (endoplasmic reticulum membrane)
   Genes: CDS1 [YBR029C]
   Evidence: PMID 22345606

24. PS synthase (1-18:0, 2-18:1), ER membrane (r_2452), EC 2.7.8.8
   CDP-diacylglycerol (1-18:0, 2-18:1) + L-serine => 2 H+ + CMP + phosphatidyl-L-serine (1-18:0, 2-18:1)  (endoplasmic reticulum membrane)
   Genes: CHO1 [YER026C]
   Evidence: PMID 22345606
   Note: model.S(1281,1144) curated (PR #222)

25. CDP-diacylglycerol synthase (1-18:1, 2-18:1), ER membrane (r_2439), EC 2.7.7.41
   H+ + phosphatidate (1-18:1, 2-18:1) + CTP <=> diphosphate + CDP-diacylglycerol (1-18:1, 2-18:1)  (endoplasmic reticulum membrane)
   Genes: CDS1 [YBR029C]
   Evidence: PMID 22345606

26. PS synthase (1-18:1, 2-18:1), ER membrane (r_2453), EC 2.7.8.8
   CDP-diacylglycerol (1-18:1, 2-18:1) + L-serine => 2 H+ + CMP + phosphatidyl-L-serine (1-18:1, 2-18:1)  (endoplasmic reticulum membrane)
   Genes: CHO1 [YER026C]
   Evidence: PMID 22345606
   Note: model.S(1281,1145) curated (PR #222)

27. CDP-diacylglycerol synthase (1-16:0, 2-16:1), mitochondrial membrane (r_2440), EC 2.7.7.41
   phosphatidate (1-16:0, 2-16:1) + CTP + H+ <=> diphosphate + CDP-diacylglycerol (1-16:0, 2-16:1)  (mitochondrial membrane)
   Genes: CDS1 [YBR029C]
   Evidence: PMID 22345606

28. phosphatidylglycerolphosphate synthase (1-16:0, 2-16:1), mitochondrial membrane (r_2536), EC 2.7.8.5
   CDP-diacylglycerol (1-16:0, 2-16:1) + glycerol 3-phosphate => CMP + 3-(3-sn-phosphatidyl)-sn-glycerol 1-phosphate (1-16:0, 2-16:1)  (mitochondrial membrane)
   Genes: PGS1 [YCL004W]
   Evidence: PMID 22345606
   Note: model.S(1588,1228) curated (PR #222)

29. CDP-diacylglycerol synthase (1-16:1, 2-16:1), mitochondrial membrane (r_2441), EC 2.7.7.41
   CTP + H+ + phosphatidate (1-16:1, 2-16:1) <=> diphosphate + CDP-diacylglycerol (1-16:1, 2-16:1)  (mitochondrial membrane)
   Genes: CDS1 [YBR029C]
   Evidence: PMID 22345606

30. phosphatidylglycerolphosphate synthase (1-16:1, 2-16:1), mitochondrial membrane (r_2537), EC 2.7.8.5
   CDP-diacylglycerol (1-16:1, 2-16:1) + glycerol 3-phosphate => CMP + 3-(3-sn-phosphatidyl)-sn-glycerol 1-phosphate (1-16:1, 2-16:1)  (mitochondrial membrane)
   Genes: PGS1 [YCL004W]
   Evidence: PMID 22345606
   Note: model.S(1588,1229) curated (PR #222)

31. CDP-diacylglycerol synthase (1-18:0, 2-16:1), mitochondrial membrane (r_2442), EC 2.7.7.41
   CTP + H+ + phosphatidate (1-18:0, 2-16:1) <=> diphosphate + CDP-diacylglycerol (1-18:0, 2-16:1)  (mitochondrial membrane)
   Genes: CDS1 [YBR029C]
   Evidence: PMID 22345606

32. phosphatidylglycerolphosphate synthase (1-18:0, 2-16:1), mitochondrial membrane (r_2538), EC 2.7.8.5
   CDP-diacylglycerol (1-18:0, 2-16:1) + glycerol 3-phosphate => CMP + 3-(3-sn-phosphatidyl)-sn-glycerol 1-phosphate (1-18:0, 2-16:1)  (mitochondrial membrane)
   Genes: PGS1 [YCL004W]
   Evidence: PMID 22345606
   Note: model.S(1588,1230) curated (PR #222)

33. CDP-diacylglycerol synthase (1-18:1, 2-16:1), mitochondrial membrane (r_2443), EC 2.7.7.41
   CTP + H+ + phosphatidate (1-18:1, 2-16:1) <=> diphosphate + CDP-diacylglycerol (1-18:1, 2-16:1)  (mitochondrial membrane)
   Genes: CDS1 [YBR029C]
   Evidence: PMID 22345606

34. phosphatidylglycerolphosphate synthase (1-18:1, 2-16:1), mitochondrial membrane (r_2539), EC 2.7.8.5
   CDP-diacylglycerol (1-18:1, 2-16:1) + glycerol 3-phosphate => CMP + 3-(3-sn-phosphatidyl)-sn-glycerol 1-phosphate (1-18:1, 2-16:1)  (mitochondrial membrane)
   Genes: PGS1 [YCL004W]
   Evidence: PMID 22345606
   Note: model.S(1588,1231) curated (PR #222)

35. CDP-diacylglycerol synthase (1-16:0, 2-18:1), mitochondrial membrane (r_2444), EC 2.7.7.41
   CTP + H+ + phosphatidate (1-16:0, 2-18:1) <=> diphosphate + CDP-diacylglycerol (1-16:0, 2-18:1)  (mitochondrial membrane)
   Genes: CDS1 [YBR029C]
   Evidence: PMID 22345606

36. phosphatidylglycerolphosphate synthase (1-16:0, 2-18:1), mitochondrial membrane (r_2540), EC 2.7.8.5
   CDP-diacylglycerol (1-16:0, 2-18:1) + glycerol 3-phosphate => CMP + 3-(3-sn-phosphatidyl)-sn-glycerol 1-phosphate (1-16:0, 2-18:1)  (mitochondrial membrane)
   Genes: PGS1 [YCL004W]
   Evidence: PMID 22345606
   Note: model.S(1588,1232) curated (PR #222)

37. CDP-diacylglycerol synthase (1-16:1, 2-18:1), mitochondrial membrane (r_2445), EC 2.7.7.41
   CTP + H+ + phosphatidate (1-16:1, 2-18:1) <=> diphosphate + CDP-diacylglycerol (1-16:1, 2-18:1)  (mitochondrial membrane)
   Genes: CDS1 [YBR029C]
   Evidence: PMID 22345606

38. phosphatidylglycerolphosphate synthase (1-16:1, 2-18:1), mitochondrial membrane (r_2541), EC 2.7.8.5
   CDP-diacylglycerol (1-16:1, 2-18:1) + glycerol 3-phosphate => CMP + 3-(3-sn-phosphatidyl)-sn-glycerol 1-phosphate (1-16:1, 2-18:1)  (mitochondrial membrane)
   Genes: PGS1 [YCL004W]
   Evidence: PMID 22345606
   Note: model.S(1588,1233) curated (PR #222)

39. lysoPI acyltransferase (1-18:0, 2-16:1), ER membrane (r_2462), EC 2.3.-.-
   stearoyl-CoA + sn-2-acyl-1-lysophosphatidylinositol (16:1) <=> CoA + 1-phosphatidyl-1D-myo-inositol (1-18:0, 2-16:1)  (endoplasmic reticulum membrane)
   Genes: CST26 [YBR042C]
   Evidence: PMID 22345606

40. lysoPI acyltransferase (1-18:0, 2-18:1), ER membrane (r_2463), EC 2.3.-.-
   stearoyl-CoA + sn-2-acyl-1-lysophosphatidylinositol (18:1) <=> CoA + 1-phosphatidyl-1D-myo-inositol (1-18:0, 2-18:1)  (endoplasmic reticulum membrane)
   Genes: CST26 [YBR042C]
   Evidence: PMID 22345606

41. PS decarboxylase (1-16:0, 2-16:1), Golgi membrane (r_2472), EC 4.1.1.65
   phosphatidyl-L-serine (1-16:0, 2-16:1) => CO2 + phosphatidylethanolamine (1-16:0, 2-16:1)  (Golgi membrane)
   Genes: PSD2 [YGR170W]
   Evidence: PMID 22345606
   Note: model.S(1640,1164) curated (PR #222)

42. PS decarboxylase (1-16:1, 2-16:1), Golgi membrane (r_2473), EC 4.1.1.65
   phosphatidyl-L-serine (1-16:1, 2-16:1) => CO2 + phosphatidylethanolamine (1-16:1, 2-16:1)  (Golgi membrane)
   Genes: PSD2 [YGR170W]
   Evidence: PMID 22345606
   Note: model.S(1640,1165) curated (PR #222)

43. PS decarboxylase (1-18:0, 2-16:1), Golgi membrane (r_2474), EC 4.1.1.65
   phosphatidyl-L-serine (1-18:0, 2-16:1) => CO2 + phosphatidylethanolamine (1-18:0, 2-16:1)  (Golgi membrane)
   Genes: PSD2 [YGR170W]
   Evidence: PMID 22345606
   Note: model.S(1640,1166) curated (PR #222)

44. PS decarboxylase (1-18:1, 2-16:1), Golgi membrane (r_2475), EC 4.1.1.65
   phosphatidyl-L-serine (1-18:1, 2-16:1) => CO2 + phosphatidylethanolamine (1-18:1, 2-16:1)  (Golgi membrane)
   Genes: PSD2 [YGR170W]
   Evidence: PMID 22345606
   Note: model.S(1640,1167) curated (PR #222)

45. PS decarboxylase (1-16:0, 2-18:1), Golgi membrane (r_2476), EC 4.1.1.65
   phosphatidyl-L-serine (1-16:0, 2-18:1) => CO2 + phosphatidylethanolamine (1-16:0, 2-18:1)  (Golgi membrane)
   Genes: PSD2 [YGR170W]
   Evidence: PMID 22345606
   Note: model.S(1640,1168) curated (PR #222)

46. PS decarboxylase (1-16:1, 2-18:1), Golgi membrane (r_2477), EC 4.1.1.65
   phosphatidyl-L-serine (1-16:1, 2-18:1) => CO2 + phosphatidylethanolamine (1-16:1, 2-18:1)  (Golgi membrane)
   Genes: PSD2 [YGR170W]
   Evidence: PMID 22345606
   Note: model.S(1640,1169) curated (PR #222)

47. PS decarboxylase (1-18:0, 2-18:1), Golgi membrane (r_2478), EC 4.1.1.65
   phosphatidyl-L-serine (1-18:0, 2-18:1) => CO2 + phosphatidylethanolamine (1-18:0, 2-18:1)  (Golgi membrane)
   Genes: PSD2 [YGR170W]
   Evidence: PMID 22345606
   Note: model.S(1640,1170) curated (PR #222)

48. PS decarboxylase (1-18:1, 2-18:1), Golgi membrane (r_2479), EC 4.1.1.65
   phosphatidyl-L-serine (1-18:1, 2-18:1) => CO2 + phosphatidylethanolamine (1-18:1, 2-18:1)  (Golgi membrane)
   Genes: PSD2 [YGR170W]
   Evidence: PMID 22345606
   Note: model.S(1640,1171) curated (PR #222)

49. PS decarboxylase (1-16:0, 2-16:1), vacuolar membrane (r_2480), EC 4.1.1.65
   phosphatidyl-L-serine (1-16:0, 2-16:1) => CO2 + phosphatidylethanolamine (1-16:0, 2-16:1)  (vacuolar membrane)
   Genes: PSD2 [YGR170W]
   Evidence: PMID 22345606
   Note: model.S(1658,1172) curated (PR #222)

50. PS decarboxylase (1-16:1, 2-16:1), vacuolar membrane (r_2481), EC 4.1.1.65
   phosphatidyl-L-serine (1-16:1, 2-16:1) => CO2 + phosphatidylethanolamine (1-16:1, 2-16:1)  (vacuolar membrane)
   Genes: PSD2 [YGR170W]
   Evidence: PMID 22345606
   Note: model.S(1658,1173) curated (PR #222)

51. PS decarboxylase (1-18:0, 2-16:1), vacuolar membrane (r_2482), EC 4.1.1.65
   phosphatidyl-L-serine (1-18:0, 2-16:1) => CO2 + phosphatidylethanolamine (1-18:0, 2-16:1)  (vacuolar membrane)
   Genes: PSD2 [YGR170W]
   Evidence: PMID 22345606
   Note: model.S(1658,1174) curated (PR #222)

52. PS decarboxylase (1-18:1, 2-16:1), vacuolar membrane (r_2483), EC 4.1.1.65
   phosphatidyl-L-serine (1-18:1, 2-16:1) => CO2 + phosphatidylethanolamine (1-18:1, 2-16:1)  (vacuolar membrane)
   Genes: PSD2 [YGR170W]
   Evidence: PMID 22345606
   Note: model.S(1658,1175) curated (PR #222)

53. PS decarboxylase (1-16:0, 2-18:1), vacuolar membrane (r_2484), EC 4.1.1.65
   phosphatidyl-L-serine (1-16:0, 2-18:1) => CO2 + phosphatidylethanolamine (1-16:0, 2-18:1)  (vacuolar membrane)
   Genes: PSD2 [YGR170W]
   Evidence: PMID 22345606
   Note: model.S(1658,1176) curated (PR #222)

54. PS decarboxylase (1-16:1, 2-18:1), vacuolar membrane (r_2485), EC 4.1.1.65
   phosphatidyl-L-serine (1-16:1, 2-18:1) => CO2 + phosphatidylethanolamine (1-16:1, 2-18:1)  (vacuolar membrane)
   Genes: PSD2 [YGR170W]
   Evidence: PMID 22345606
   Note: model.S(1658,1177) curated (PR #222)

55. PS decarboxylase (1-18:0, 2-18:1), vacuolar membrane (r_2486), EC 4.1.1.65
   phosphatidyl-L-serine (1-18:0, 2-18:1) => CO2 + phosphatidylethanolamine (1-18:0, 2-18:1)  (vacuolar membrane)
   Genes: PSD2 [YGR170W]
   Evidence: PMID 22345606
   Note: model.S(1658,1178) curated (PR #222)

56. PS decarboxylase (1-18:1, 2-18:1), vacuolar membrane (r_2487), EC 4.1.1.65
   phosphatidyl-L-serine (1-18:1, 2-18:1) => CO2 + phosphatidylethanolamine (1-18:1, 2-18:1)  (vacuolar membrane)
   Genes: PSD2 [YGR170W]
   Evidence: PMID 22345606
   Note: model.S(1658,1179) curated (PR #222)

57. ethanolaminephosphotransferase (1-16:0, 2-16:1), ER membrane (r_2520), EC 2.7.8.1, 2.7.8.2
   diglyceride (1-16:0, 2-16:1) + CDP-ethanolamine => H+ + CMP + phosphatidylethanolamine (1-16:0, 2-16:1)  (endoplasmic reticulum membrane)
   Genes: EPT1 [YHR123W]
   Evidence: PMID 22345606

58. PE methyltransferase (1-16:0, 2-16:1), ER membrane (r_2488), EC 2.1.1.17, 2.1.1.71
   phosphatidylethanolamine (1-16:0, 2-16:1) + S-adenosyl-L-methionine => H+ + S-adenosyl-L-homocysteine + phosphatidyl-N-methylethanolamine (1-16:0, 2-16:1)  (endoplasmic reticulum membrane)
   Genes: CHO2 [YGR157W] or OPI3 [YJR073C]
   Evidence: PMID 22345606

59. phosphatidyl-N-methylethanolamine methyltransferase (1-16:0, 2-16:1), ER membrane (r_2496), EC 2.1.1.17, 2.1.1.71
   S-adenosyl-L-methionine + phosphatidyl-N-methylethanolamine (1-16:0, 2-16:1) => H+ + S-adenosyl-L-homocysteine + phosphatidyl-N,N-dimethylethanolamine (1-16:0, 2-16:1)  (endoplasmic reticulum membrane)
   Genes: OPI3 [YJR073C]
   Evidence: PMID 22345606

60. phosphatidyl-N,N-dimethylethanolamine methyltransferase (1-16:0, 2-16:1), ER membrane (r_2504), EC 2.1.1.17, 2.1.1.71
   S-adenosyl-L-methionine + phosphatidyl-N,N-dimethylethanolamine (1-16:0, 2-16:1) => H+ + S-adenosyl-L-homocysteine + phosphatidylcholine (1-16:0, 2-16:1)  (endoplasmic reticulum membrane)
   Genes: OPI3 [YJR073C]
   Evidence: PMID 22345606

61. ethanolaminephosphotransferase (1-16:1, 2-16:1), ER membrane (r_2521), EC 2.7.8.1, 2.7.8.2
   diglyceride (1-16:1, 2-16:1) + CDP-ethanolamine => H+ + CMP + phosphatidylethanolamine (1-16:1, 2-16:1)  (endoplasmic reticulum membrane)
   Genes: EPT1 [YHR123W]
   Evidence: PMID 22345606

62. PE methyltransferase (1-16:1, 2-16:1), ER membrane (r_2489), EC 2.1.1.17, 2.1.1.71
   S-adenosyl-L-methionine + phosphatidylethanolamine (1-16:1, 2-16:1) => H+ + S-adenosyl-L-homocysteine + phosphatidyl-N-methylethanolamine (1-16:1, 2-16:1)  (endoplasmic reticulum membrane)
   Genes: CHO2 [YGR157W] or OPI3 [YJR073C]
   Evidence: PMID 22345606

63. phosphatidyl-N-methylethanolamine methyltransferase (1-16:1, 2-16:1), ER membrane (r_2497), EC 2.1.1.17, 2.1.1.71
   S-adenosyl-L-methionine + phosphatidyl-N-methylethanolamine (1-16:1, 2-16:1) => H+ + S-adenosyl-L-homocysteine + phosphatidyl-N,N-dimethylethanolamine (1-16:1, 2-16:1)  (endoplasmic reticulum membrane)
   Genes: OPI3 [YJR073C]
   Evidence: PMID 22345606

64. phosphatidyl-N,N-dimethylethanolamine methyltransferase (1-16:1, 2-16:1), ER membrane (r_2505), EC 2.1.1.17, 2.1.1.71
   S-adenosyl-L-methionine + phosphatidyl-N,N-dimethylethanolamine (1-16:1, 2-16:1) => H+ + S-adenosyl-L-homocysteine + phosphatidylcholine (1-16:1, 2-16:1)  (endoplasmic reticulum membrane)
   Genes: OPI3 [YJR073C]
   Evidence: PMID 22345606

65. ethanolaminephosphotransferase (1-18:0, 2-16:1), ER membrane (r_2522), EC 2.7.8.1, 2.7.8.2
   diglyceride (1-18:0, 2-16:1) + CDP-ethanolamine => H+ + CMP + phosphatidylethanolamine (1-18:0, 2-16:1)  (endoplasmic reticulum membrane)
   Genes: EPT1 [YHR123W]
   Evidence: PMID 22345606

66. PE methyltransferase (1-18:0, 2-16:1), ER membrane (r_2490), EC 2.1.1.17, 2.1.1.71
   S-adenosyl-L-methionine + phosphatidylethanolamine (1-18:0, 2-16:1) => H+ + S-adenosyl-L-homocysteine + phosphatidyl-N-methylethanolamine (1-18:0, 2-16:1)  (endoplasmic reticulum membrane)
   Genes: CHO2 [YGR157W] or OPI3 [YJR073C]
   Evidence: PMID 22345606

67. phosphatidyl-N-methylethanolamine methyltransferase (1-18:0, 2-16:1), ER membrane (r_2498), EC 2.1.1.17, 2.1.1.71
   S-adenosyl-L-methionine + phosphatidyl-N-methylethanolamine (1-18:0, 2-16:1) => H+ + S-adenosyl-L-homocysteine + phosphatidyl-N,N-dimethylethanolamine (1-18:0, 2-16:1)  (endoplasmic reticulum membrane)
   Genes: OPI3 [YJR073C]
   Evidence: PMID 22345606

68. phosphatidyl-N,N-dimethylethanolamine methyltransferase (1-18:0, 2-16:1), ER membrane (r_2506), EC 2.1.1.17, 2.1.1.71
   S-adenosyl-L-methionine + phosphatidyl-N,N-dimethylethanolamine (1-18:0, 2-16:1) => H+ + S-adenosyl-L-homocysteine + phosphatidylcholine (1-18:0, 2-16:1)  (endoplasmic reticulum membrane)
   Genes: OPI3 [YJR073C]
   Evidence: PMID 22345606